Model Exported from COBRA Toolbox (emilpaulitz/PCM): MetaCyc:tetrapyrrole biosynthesis I (from glutamate)
Organism: an organism or community that the file does not name
4 reactions and 14 genes.

1. (S)-4-Amino-5-oxopentanoate 4,5-aminomutase, EC 5.4.3.8
   S-4-Amino-5-oxopentanoate → 5-Aminolevulinate  (chloroplast)
   Genes: LOC122027132 or LOC122030057 or LOC122031913 or LOC122034449 or lcl_NC_056004.1_prot_XP_042441936.1_1005 or lcl_NC_056005.1_prot_XP_042445146.1_928 or lcl_NC_056006.1_prot_XP_042447072.1_1208 or lcl_NC_056007.1_prot_XP_042449640.1_1237

2. porphobilinogen synthase, EC 4.2.1.24
   2 5-Aminolevulinate → 2 H2O, water + H+, proton + Porphobilinogen  (chloroplast)
   Genes: LOC122031895 or LOC122034373

3. uroporphyrinogen I synthetase d0, EC 2.5.1.61
   H2O, water + 4 Porphobilinogen → 4 Ammonia + Hydroxymethylbilane  (chloroplast)
   Genes: LOC122012331 or LOC122015750 or LOC122021268 or LOC122024807

4. URO-synthase_d0, EC 4.2.1.75
   Hydroxymethylbilane ⇌ H2O, water + Uroporphyrinogen_III  (chloroplast)

Genes: LOC122027132, LOC122030057, LOC122031913, LOC122034449, lcl_NC_056004.1_prot_XP_042441936.1_1005, lcl_NC_056005.1_prot_XP_042445146.1_928, lcl_NC_056006.1_prot_XP_042447072.1_1208, lcl_NC_056007.1_prot_XP_042449640.1_1237, LOC122031895, LOC122034373, LOC122012331, LOC122015750, LOC122021268, LOC122024807